Cell wall biosynthesis in Proteus mirabilis HI4320
Subsystem of AGORA2 Proteus mirabilis HI4320, a genome-scale metabolic model of Proteus mirabilis HI4320, version 2.01. It holds 37 reactions and 24 genes.
Reactions are grouped by the subsystem they have in other AGORA2 strains.

reaction | equation | compartment | EC | gene rule | PMID
CDPEAS: R07384 | CMP + 2 H+ + Plasmenylethanolamine ⇌ 1-Alkenyl-2-acylglycerol + CDP-ethanolamine(1-) | cytoplasm | - | mraY or mraY | -
ETHAAL: Ethanolamine ammonia-lyase | Ethanolamine → Acetaldehyde + Ammonium | cytoplasm | 4.3.1.7 | PMI_RS14740 or purB or purB or PMI_RS14740 or purB or purB | -
ETHAP: Ethanolamine phosphorylase | Ethanolamine + phosphate → (2-Aminoethyl)phosphonate + Hydrogen peroxide | cytoplasm | 4.99.1.- | cysG or cysG or cysG | -
G1PACT: glucosamine-1-phosphate N-acetyltransferase | Acetyl-CoA + D-Glucosamine 1-phosphate → N-Acetyl-D-glucosamine 1-phosphate + CoA + H+ | cytoplasm | 2.3.1.157 | 529507.6.2997_5_4.peg | -
GLNSP1: glutamine synthetase (uaaAgld) | ATP + Ammonium + Undecaprenyl-diphospho-N-acetylmuramoyl-(N-acetylglucosamine)-L-alanyl-D-glutamyl-L-lysyl-D-alanyl-D-alanine → ADP + H+ + phosphate + Undecaprenyl-diphospho-N-acetylmuramoyl-(N-acetylglucosamine)-L-alanyl-D-glutaminyl-L-lysyl-D-alanyl-D-alanine | cytoplasm | 6.3.1.2 | glnA | -
HDG3PACT: Hexadecanoyl(palmitoyl)-glycerol-3-phosphate O-acyltransferase | Glycerol 3-phosphate + fa6coa,Iso-C16:0 CoA Isohexadecanoyl-CoA ⇌ 1-hexadecanoyl-sn-glycerol 3-phosphate + CoA | cytoplasm | - | plsY or plsB or (plsX and plsY) | -
PGAMT: phosphoglucosamine mutase | D-Glucosamine 1-phosphate ⇌ D-Glucosamine 6-phosphate | cytoplasm | 5.4.2.10 | 529507.6.3341_3.peg | -
SGAT: Stearoyl-glycerol-3-phosphate O-acyltransferase | Glycerol 3-phosphate + Stearoyl-CoA (n-C18:0CoA) → 1-octadecanoyl-sn-glycerol 3-phosphate + CoA | cytoplasm | - | plsB or plsY or (plsX and plsY) | -
TDG3PACT: Tetradecanoyl-CoA(myristoyl)-glycerol-3-phosphate O-acyltransferase | Glycerol 3-phosphate + Tetradecanoyl-CoA (n-C14:0CoA) ⇌ 1-tetradecanoyl-sn-glycerol 3-phosphate + CoA | cytoplasm | - | plsY or plsB or (plsY and plsX) | -
TDPADGAT: dTDP-4-amino-4,6-dideoxy-D-glucose acetyltransferase | Acetyl-CoA + dTDP-4-amino-4,6-dideoxy-D-galactose → CoA + dTDP-4-acetamido-4,6-dideoxy-D-galactose + H+ | cytoplasm | 2.3.1.210 | rffC | -
TDPDRE: DTDP-4-Dehydrorhamnose 3, 5-Epimerase | dTDP-4-dehydro-6-deoxy-alpha-D-glucose(2-) → dTDP-4-dehydro-6-deoxy-L-mannose(2-) | cytoplasm | 5.1.3.13 | - | -
TECA5S140: myristoyl-lipoteichoic acid synthesis (n=24), linked, N-acetylglucosamine substituted | Myristoyllipoteichoic acid (n=24), linked, unsubstituted + 24 UDP-N-acetyl-alpha-D-glucosamine(2-) ⇌ 24 H+ + Myristoyllipoteichoic acid (n=24), linked, N-acetyl-D-glucosamine + 24 UDP | cytoplasm | 2.7.8.- | wecA | -
TECA5S160: palmitoyl-lipoteichoic acid synthesis (n=24), linked, N-acetylglucosamine substituted | Palmitoyllipoteichoic acid (n=24), linked, unsubstituted + 24 UDP-N-acetyl-alpha-D-glucosamine(2-) ⇌ 24 H+ + Palmitoyllipoteichoic acid (n=24), linked, N-acetyl-D-glucosamine + 24 UDP | cytoplasm | 2.7.8.- | wecA | -
TECA5S180: stearoyl-lipoteichoic acid synthesis (n=24), linked, N-acetylglucosamine substituted | Stearoyllipoteichoic acid (n=24), linked, unsubstituted + 24 UDP-N-acetyl-alpha-D-glucosamine(2-) ⇌ 24 H+ + Stearoyllipoteichoic acid (n=24), linked, N-acetyl-D-glucosamine + 24 UDP | cytoplasm | 2.7.8.- | wecA | -
TECA5SAI15: anteisopentadecanoyl-lipoteichoic acid synthesis (n=24), linked, N-acetylglucosamine substituted | Anteisopentadecanoyllipoteichoic acid (n=24), linked, unsubstituted + 24 UDP-N-acetyl-alpha-D-glucosamine(2-) ⇌ Anteisopentadecanoyllipoteichoic acid (n=24), linked, N-acetyl-D-glucosamine + 24 H+ + 24 UDP | cytoplasm | 2.7.8.- | wecA | -
TECA5SAI17: anteisoheptadecanoyl-lipoteichoic acid synthesis (n=24), linked, N-acetylglucosamine substituted | Anteisoheptadecanoyllipoteichoic acid (n=24), linked, unsubstituted + 24 UDP-N-acetyl-alpha-D-glucosamine(2-) ⇌ Anteisoheptadecanoyllipoteichoic acid (n=24), linked, N-acetyl-D-glucosamine + 24 H+ + 24 UDP | cytoplasm | 2.7.8.- | wecA | -
TECA5SI14: isotetradecanoyl-lipoteichoic acid synthesis (n=24), linked, N-acetylglucosamine substituted | Isotetradecanoyllipoteichoic acid (n=24), linked, unsubstituted + 24 UDP-N-acetyl-alpha-D-glucosamine(2-) ⇌ 24 H+ + Isotetradecanoyllipoteichoic acid (n=24), linked, N-acetyl-D-glucosamine + 24 UDP | cytoplasm | 2.7.8.- | wecA | -
TECA5SI15: isopentadecanoyl-lipoteichoic acid synthesis (n=24), linked, N-acetylglucosamine substituted | Isopentadecanoyllipoteichoic acid (n=24), linked, unsubstituted + 24 UDP-N-acetyl-alpha-D-glucosamine(2-) ⇌ 24 H+ + Isopentadecanoyllipoteichoic acid (n=24), linked, N-acetyl-D-glucosamine + 24 UDP | cytoplasm | 2.7.8.- | wecA | -
TECA5SI16: isohexadecanoyl-lipoteichoic acid synthesis (n=24), linked, N-acetylglucosamine substituted | Isohexadecanoyllipoteichoic acid (n=24), linked, unsubstituted + 24 UDP-N-acetyl-alpha-D-glucosamine(2-) ⇌ 24 H+ + Isohexadecanoyllipoteichoic acid (n=24), linked, N-acetyl-D-glucosamine + 24 UDP | cytoplasm | 2.7.8.- | wecA | -
TECA5SI17: isoheptadecanoyl-lipoteichoic acid synthesis (n=24), linked, N-acetylglucosamine substituted | Isoheptadecanoyllipoteichoic acid (n=24), linked, unsubstituted + 24 UDP-N-acetyl-alpha-D-glucosamine(2-) ⇌ 24 H+ + Isoheptadecanoyllipoteichoic acid (n=24), linked, N-acetyl-D-glucosamine + 24 UDP | cytoplasm | 2.7.8.- | wecA | -
UAPGR: UDP-N-acetylenolpyruvoylglucosamine reductase | H+ + NADPH + UDP-N-acetyl-3-O-(1-carboxyvinyl)-D-glucosamine → NADP+ + UDP-N-acetylmuramate | cytoplasm | 1.1.1.158 | murB or murB | -
UAMAS: UDP-N-acetylmuramoyl-L-alanine synthetase | L-alanine + ATP + UDP-N-acetylmuramate → ADP + H+ + phosphate + UDP-N-acetylmuramoyl-L-alanine | cytoplasm | 6.3.2.8 | murC or bioD or bioD | -
UAMAGS: UDP-N-acetylmuramoyl-L-alanyl-D-glutamate synthetase | ATP + D-Glutamate + UDP-N-acetylmuramoyl-L-alanine → ADP + H+ + phosphate + UDP-N-acetylmuramoyl-L-alanyl-D-glutamate | cytoplasm | 6.3.2.9 | murD | -
AMAGLL: UDP-N-acetylmuramoyl-L-alanyl-D-glutamate:L-lysine ligase | ATP + L-lysine + UDP-N-acetylmuramoyl-L-alanyl-D-glutamate ⇌ ADP + H+ + phosphate + UDP-N-acetylmuramoyl-L-alanyl-alpha-D-glutamyl-L-lysine | cytoplasm | - | PMI_RS09995 or PMI_RS09995 | -
UAAGDS: UDP-N-acetylmuramoyl-L-alanyl-D-glutamyl-meso-2,6-diaminopimelate synthetase | meso-2,6-Diaminoheptanedioate + ATP + UDP-N-acetylmuramoyl-L-alanyl-D-glutamate → ADP + H+ + phosphate + UDP-N-acetylmuramoyl-L-alanyl-D-gamma-glutamyl-meso-2,6-diaminopimelate | cytoplasm | 6.3.2.13 | murE | -
UGMDDS: UDP-N-acetylmuramoyl-L-alanyl-D-glutamyl-meso-2,6-diaminopimeloyl-D-alanyl-D-alanine synthetase | D-Alanyl-D-alanine + ATP + UDP-N-acetylmuramoyl-L-alanyl-D-gamma-glutamyl-meso-2,6-diaminopimelate → ADP + H+ + phosphate + UDP-N-acetylmuramoyl-L-alanyl-D-glutamyl-meso-2,6-diaminopimeloyl-D-alanyl-D-alanine | cytoplasm | 6.3.2.15 | - | -
PAPPT3: phospho-N-acetylmuramoyl-pentapeptide-transferase (meso-2,6-diaminopimelate) | Undecaprenyl phosphate + UDP-N-acetylmuramoyl-L-alanyl-D-glutamyl-meso-2,6-diaminopimeloyl-D-alanyl-D-alanine → Undecaprenyl-diphospho-N-acetylmuramoyl-L-alanyl-D-glutamyl-meso-2,6-diaminopimeloyl-D-alanyl-D-alanine + UMP | cytoplasm | 2.7.8.13 | mraY or mraY | -
UAGPT3: UDP-N-acetylglucosamine-N-acetylmuramyl-(pentapeptide)pyrophosphoryl-undecaprenol N-acetylglucosamine transferase | UDP-N-acetyl-alpha-D-glucosamine(2-) + Undecaprenyl-diphospho-N-acetylmuramoyl-L-alanyl-D-glutamyl-meso-2,6-diaminopimeloyl-D-alanyl-D-alanine → H+ + Undecaprenyl-diphospho-N-acetylmuramoyl-(N-acetylglucosamine)-L-ala-D-glu-meso-2,6-diaminopimeloyl-D-ala-D-ala + UDP | cytoplasm | 2.4.1.227 | murG or murG | -
GLNSP3: glutamine synthetase (uaagmda) | ATP + Ammonium + Undecaprenyl-diphospho-N-acetylmuramoyl-(N-acetylglucosamine)-L-ala-D-glu-meso-2,6-diaminopimeloyl-D-ala-D-ala → ADP + H+ + phosphate + Undecaprenyl-diphospho-N-acetylmuramoyl-(N-acetylglucosamine)-L-alanyl-D-glutaminyl-meso-2,6-diaminopimeloyl-D-alanyl-D-alanine | cytoplasm | 6.3.1.2 | glnA | -
PEPGLY: Peptidoglycan subunit synthesis | Peptidoglycan polymer (n-1 subunits) + H+ + Undecaprenyl-diphospho-N-acetylmuramoyl-(N-acetylglucosamine)-L-ala-D-glu-meso-2,6-diaminopimeloyl-D-ala-D-ala → Peptidoglycan polymer (n subunits) + CO2 + Undecaprenyl diphosphate | cytoplasm | - | mrcA or mrcB | -
UDCPDP: undecaprenyl-diphosphatase | H2O + Undecaprenyl diphosphate → H+ + phosphate + Undecaprenyl phosphate | cytoplasm | 3.6.1.27 | ybjG | -
ACGAMT: UDP-N-acetylglucosamine:undecaprenylphosphate N-acetylglucosamine -1-phosphate transferase | UDP-N-acetyl-alpha-D-glucosamine(2-) + Undecaprenyl phosphate → UMP + Undecaprenyl diphospho N-acetyl-glucosamine | cytoplasm | 2.7.8.33 | wecA | -
PAPPT2: phospho-N-acetylmuramoyl-pentapeptide-transferase (gamma-glutamate) | UDP-N-acetylmuramoyl-L-alanyl-gamma-D-glutamyl-L-lysyl-D-alanyl-D-alanine + Undecaprenyl phosphate → Undecaprenyl-diphospho-N-acetylmuramoyl-L-alanyl-gamma-D-glutamyl-L-lysyl-D-alanyl-D-alanine + UMP | cytoplasm | 2.7.8.13 | mraY or mraY | -
UAGPT2: UDP-N-acetylglucosamine-N-acetylmuramyl-(pentapeptide)pyrophosphoryl-undecaprenol N-acetylglucosamine transferase | Undecaprenyl-diphospho-N-acetylmuramoyl-L-alanyl-gamma-D-glutamyl-L-lysyl-D-alanyl-D-alanine + UDP-N-acetyl-alpha-D-glucosamine(2-) → H+ + Undecaprenyl-diphospho-N-acetylmuramoyl-(N-acetylglucosamine)-L-alanyl-gamma-D-glutamyl-L-lysyl-D-alanyl-D-alanine + UDP | cytoplasm | 2.4.1.227 | murG or murG | -
GLNSP2: glutamine synthetase (uaaGgla) | ATP + Ammonium + Undecaprenyl-diphospho-N-acetylmuramoyl-(N-acetylglucosamine)-L-alanyl-gamma-D-glutamyl-L-lysyl-D-alanyl-D-alanine → ADP + H+ + phosphate + Undecaprenyl-diphospho-N-acetylmuramoyl-(N-acetylglucosamine)-L-alanyl-D-isoglutaminyl-L-lysyl-D-alanyl-D-alanine | cytoplasm | 6.3.1.2 | glnA | -
UDCPDPS: Undecaprenyl diphosphate synthase | Farnesyl diphosphate + 8 Isopentenyl diphosphate → 8 Diphosphate + Undecaprenyl diphosphate | cytoplasm | 2.5.1.31 | ispU | -
URFGTT | 2-Octaprenyl-6-methoxy-1,4-benzoquinone + S-Adenosyl-L-methionine → 2-Octaprenyl-3-methyl-6-methoxy-1,4-benzoquinone + S-Adenosyl-L-homocysteine + H+ | cytoplasm | 2.1.1.- | 529507.6.3456_13.peg | -

Genes: wecA, PMI_RS09995, mraY, PMI_RS14740, purB, cysG, 529507.6.2997_5_4.peg, glnA, plsY, plsB, plsX, mrcA, mrcB, 529507.6.3341_3.peg, rffC, murE, murG, murD, murC, bioD, murB, ybjG, ispU, 529507.6.3456_13.peg